Transport in an organism or community that the file does not name (part 2 of 3)
Subsystem of S28_minglc_871_04-11-2021 (andreas-wagner-uzh/community-assembly-2022), a genome-scale metabolic model of an organism or community that the file does not name. It holds 775 reactions.
The model file names no subsystems; reactions are grouped by the subsystem or pathway that their identifiers have in BiGG, VMH, KEGG or MetaCyc, so a group may be only a fragment of its pathway.

- lac-L [extracellular space] ⇌ lac-L [periplasm]. ijo1366_T_ECOLI_1924_L_LACtex, no gene assigned.
- H+ [periplasm] + lac-L [periplasm] ⇌ H+ [cytosol] + lac-L [cytosol]. ijo1366_T_ECOLI_1851_L_LACt2rpp, no gene assigned.
- H+ [periplasm] + fecrm [extracellular space] → H+ [cytosol] + fecrm [periplasm]. ijo1366_T_ECOLI_1744_FECRMtonex, no gene assigned.
- H2O [cytosol] + ATP [cytosol] + fecrm [periplasm] → ADP [cytosol] + Phosphate [cytosol] + H+ [cytosol] + fecrm [cytosol]. ijo1366_T_ECOLI_1556_FECRMabcpp, no gene assigned.
- H+ [periplasm] + Aerobactin minus Fe3 [cytosol] → H+ [cytosol] + arbtn [periplasm]. ijo1366_T_ECOLI_1505_ARBTNtpp, no gene assigned.
- H+ [periplasm] + arbtn [periplasm] → H+ [cytosol] + arbtn [extracellular space]. ijo1366_T_ECOLI_1506_ARBTNtex, no gene assigned.
- g3pe [extracellular space] ⇌ Glycerophosphoethanolamine [periplasm]. ijo1366_T_ECOLI_1769_G3PEtex, no gene assigned.
- H2O [cytosol] + ATP [cytosol] + Glycerophosphoethanolamine [periplasm] → ADP [cytosol] + Phosphate [cytosol] + H+ [cytosol] + g3pe [cytosol]. ijo1366_T_ECOLI_1560_G3PEabcpp, no gene assigned.
- ppt [extracellular space] ⇌ ppt [periplasm]. ijo1366_T_ECOLI_2012_PPTtex, no gene assigned.
- xylu-L [extracellular space] ⇌ xylu-L [periplasm]. ijo1366_T_ECOLI_2073_XYLUtex, no gene assigned.
- H+ [periplasm] + xylu-L [periplasm] → H+ [cytosol] + xylu-L [cytosol]. ijo1366_T_ECOLI_1895_XYLUt2pp, no gene assigned.
- fru [extracellular space] ⇌ fru [periplasm]. ijo1366_T_ECOLI_1754_FRUtex, no gene assigned.
- Phosphoenolpyruvate [cytosol] + fru [periplasm] → Pyruvate [cytosol] + f1p [cytosol]. ijo1366_T_ECOLI_1755_FRUptspp, no gene assigned.
- Phosphoenolpyruvate [cytosol] + fru [periplasm] → Pyruvate [cytosol] + D-fructose-6-phosphate [cytosol]. ijo1366_T_ECOLI_1756_FRUpts2pp, no gene assigned.
- H+ [periplasm] + Enterochelin [cytosol] → H+ [cytosol] + enter [periplasm]. ijo1366_T_ECOLI_1721_FEENTERtpp, no gene assigned.
- H+ [periplasm] + enter [periplasm] → H+ [cytosol] + enter [extracellular space]. ijo1366_T_ECOLI_1722_FEENTERtex, no gene assigned.
- H2O [cytosol] + ATP [cytosol] + Phosphatidylglycerophosphate (dihexadecanoyl, n-C16:0) [cytosol] → ADP [cytosol] + Phosphate [cytosol] + H+ [cytosol] + pgp160 [periplasm]. ijo1366_T_ECOLI_1621_PGP160abcpp, no gene assigned.
- h2 [extracellular space] ⇌ h2 [periplasm]. ijo1366_T_ECOLI_1897_H2tex, no gene assigned.
- h2 [periplasm] ⇌ H2 [cytosol]. ijo1366_T_ECOLI_1898_H2tpp, no gene assigned.
- 2 H+ [cytosol] + H2 [cytosol] + 2dmmq8 [cytosol] → 2-Demethylmenaquinol 8 [cytosol] + 2 H+ [periplasm]. ijo1366_ECOLI_1421_HYD3pp_nottransport, no gene assigned.
- 2-Demethylmenaquinol 8 [cytosol] + H+ [periplasm] + tmao [periplasm] → H2O [periplasm] + tma [periplasm] + 2dmmq8 [cytosol]. ijo1366_ECOLI_1424_TMAOR2pp_nottransport, no gene assigned.
- NADH [cytosol] + 4 H+ [cytosol] + 2dmmq8 [cytosol] → 2-Demethylmenaquinol 8 [cytosol] + NAD [cytosol] + 3 H+ [periplasm]. ijo1366_ECOLI_1422_NADH18pp_nottransport, no gene assigned.
- 2-Demethylmenaquinol 8 [cytosol] + DMSO [periplasm] → H2O [periplasm] + Methyl sulfide [periplasm] + 2dmmq8 [cytosol]. ijo1366_ECOLI_1423_DMSOR2pp_nottransport, no gene assigned.
- no3 [extracellular space] ⇌ Nitrate [periplasm]. ijo1366_T_ECOLI_1986_NO3tex, no gene assigned.
- thym [extracellular space] ⇌ thym [periplasm]. ijo1366_T_ECOLI_2041_THYMtex, no gene assigned.
- H2O [cytosol] + ATP [cytosol] + lipa [cytosol] → ADP [cytosol] + Phosphate [cytosol] + H+ [cytosol] + lipa [periplasm]. ijo1366_ECOLI_1580_LIPAabcpp_nottransport, no gene assigned.
- lipa [periplasm] → lipa [extracellular space]. ECOLI_1932_LIPAtex_nottransport, no gene assigned.
- H2O [cytosol] + ATP [cytosol] + lipa [periplasm] → ADP [cytosol] + Phosphate [cytosol] + H+ [cytosol] + lipa [extracellular space]. Lipid A transport via ABC system (periplasm to extracellular), no gene assigned.
- f6p [extracellular space] ⇌ f6p [periplasm]. ijo1366_T_ECOLI_1728_F6Ptex, no gene assigned.
- 2 Phosphate [cytosol] + f6p [periplasm] → 2 Phosphate [periplasm] + D-fructose-6-phosphate [cytosol]. ijo1366_T_ECOLI_1729_F6Pt6_2pp, no gene assigned.
- H2O [cytosol] + ATP [cytosol] + Phosphatidylethanolamine (dioctadecanoyl, n-C18:0) [cytosol] → ADP [cytosol] + Phosphate [cytosol] + H+ [cytosol] + pe180 [periplasm]. ijo1366_T_ECOLI_1609_PE180abcpp, no gene assigned.
- ADP [cytosol] + Phosphate [cytosol] + 4 H+ [periplasm] ⇌ H2O [cytosol] + ATP [cytosol] + 3 H+ [cytosol]. ijo1366_ECOLI_1474_ATPS4rpp_nottransport, no gene assigned.
- ile-L [extracellular space] ⇌ ile-L [periplasm]. ijo1366_T_ECOLI_1914_ILEtex, no gene assigned.
- H+ [periplasm] + ile-L [periplasm] ⇌ H+ [cytosol] + L-Isoleucine [cytosol]. ijo1366_T_ECOLI_1844_ILEt2rpp, no gene assigned.
- H2O [cytosol] + ATP [cytosol] + ile-L [periplasm] → ADP [cytosol] + Phosphate [cytosol] + H+ [cytosol] + L-Isoleucine [cytosol]. ijo1366_T_ECOLI_1574_ILEabcpp, no gene assigned.
- mg2 [extracellular space] ⇌ mg2 [periplasm]. ijo1366_T_ECOLI_1954_MG2tex, no gene assigned.
- 2 H+ [cytosol] + mg2 [periplasm] ⇌ 2 H+ [periplasm] + Mg [cytosol]. ijo1366_T_ECOLI_1362_MG2t3_2pp, no gene assigned.
- mg2 [periplasm] → Mg [cytosol]. ijo1366_T_ECOLI_1955_MG2tpp, no gene assigned.
- H2O [cytosol] + ATP [cytosol] + mg2 [periplasm] → ADP [cytosol] + Phosphate [cytosol] + H+ [cytosol] + Mg [cytosol]. ijo1366_T_ECOLI_1591_MG2uabcpp, no gene assigned.
- cgly [extracellular space] ⇌ cgly [periplasm]. ijo1366_T_ECOLI_1654_CGLYtex, no gene assigned.
- H2O [cytosol] + ATP [cytosol] + cgly [periplasm] → ADP [cytosol] + Phosphate [cytosol] + H+ [cytosol] + cgly [cytosol]. ijo1366_T_ECOLI_1527_CGLYabcpp, no gene assigned.
- indole [extracellular space] ⇌ indole [periplasm]. ijo1366_T_ECOLI_1916_INDOLEtex, no gene assigned.
- H+ [periplasm] + indole [periplasm] ⇌ H+ [cytosol] + indole [cytosol]. ijo1366_T_ECOLI_1845_INDOLEt2rpp, no gene assigned.
- H+ [cytosol] + indole [cytosol] → H+ [periplasm] + indole [periplasm]. ijo1366_T_ECOLI_1837_INDOLEt2pp, no gene assigned.
- adn [extracellular space] ⇌ adn [periplasm]. ijo1366_T_ECOLI_1469_ADNtex, no gene assigned.
- H+ [periplasm] + adn [periplasm] ⇌ H+ [cytosol] + adn [cytosol]. ijo1366_T_ECOLI_1471_ADNt2rpp, no gene assigned.
- H+ [periplasm] + adn [periplasm] → H+ [cytosol] + adn [cytosol]. ijo1366_T_ECOLI_1470_ADNt2pp, no gene assigned.
- 12dgr160 [periplasm] → 1,2-Diacyl-sn-glycerol (dihexadecanoyl, n-C16:0) [cytosol]. ijo1366_T_ECOLI_1384_12DGR160tipp, no gene assigned.
- O2 [periplasm] ⇌ O2 [cytosol]. ijo1366_T_ECOLI_1991_O2tpp, no gene assigned.
- n2o [extracellular space] ⇌ n2o [periplasm]. ijo1366_T_ECOLI_1966_N2Otex, no gene assigned.
- n2o [periplasm] ⇌ n2o [cytosol]. ijo1366_T_ECOLI_1967_N2Otpp, no gene assigned.
- lyx-L [extracellular space] ⇌ lyx-L [periplasm]. ijo1366_T_ECOLI_1934_LYXtex, no gene assigned.
- H+ [periplasm] + lyx-L [periplasm] → H+ [cytosol] + lyx-L [cytosol]. ijo1366_T_ECOLI_1857_LYXt2pp, no gene assigned.
- 3hcinnm [extracellular space] ⇌ 3hcinnm [periplasm]. ijo1366_T_ECOLI_1435_HCINNMtex, no gene assigned.
- 3hcinnm [periplasm] + H+ [periplasm] ⇌ 3-hydroxycinnamic acid [cytosol] + H+ [cytosol]. ijo1366_T_ECOLI_1436_HCINNMt2rpp, no gene assigned.
- acser [extracellular space] ⇌ acser [periplasm]. ijo1366_T_ECOLI_1466_ACSERtex, no gene assigned.
- 4hoxpacd [extracellular space] ⇌ 4hoxpacd [periplasm]. ijo1366_T_ECOLI_1443_4HOXPACDtex, no gene assigned.
- 2tdec7eg3p [periplasm] → 2-tetradec-7-enoyl-sn-glycerol 3-phosphate [cytosol]. ijo1366_T_ECOLI_1429_2AGPA141tipp, no gene assigned.
- 2agpg181 [periplasm] → 2-Acyl-sn-glycero-3-phosphoglycerol (n-C18:1) [cytosol]. ijo1366_T_ECOLI_1417_2AGPG181tipp, no gene assigned.
- cmp [extracellular space] ⇌ cmp [periplasm]. ijo1366_T_ECOLI_1660_CMPtex, no gene assigned.
- so2 [extracellular space] ⇌ so2 [periplasm]. ijo1366_T_ECOLI_2026_SO2tex, no gene assigned.
- so2 [periplasm] ⇌ so2 [cytosol]. ijo1366_T_ECOLI_2027_SO2tpp, no gene assigned.
- thrp [extracellular space] ⇌ thrp [periplasm]. ijo1366_T_ECOLI_2040_THRPtex, no gene assigned.
- fruur [extracellular space] ⇌ fruur [periplasm]. ijo1366_T_ECOLI_1759_FRUURtex, no gene assigned.
- H+ [periplasm] + fruur [periplasm] ⇌ H+ [cytosol] + fruur [cytosol]. ijo1366_T_ECOLI_1760_FRUURt2rpp, no gene assigned.
- tyrp [extracellular space] ⇌ tyrp [periplasm]. ijo1366_T_ECOLI_2053_TYRPtex, no gene assigned.
- H2O [cytosol] + ATP [cytosol] + 1,2-ditetradec-7-enoyl-sn-glycerol 3-phosphate [cytosol] → ADP [cytosol] + Phosphate [cytosol] + H+ [cytosol] + pa141 [periplasm]. ijo1366_T_ECOLI_1599_PA141abcpp, no gene assigned.
- tartr-L [extracellular space] ⇌ tartr-L [periplasm]. ijo1366_T_ECOLI_2035_TARTRtex, no gene assigned.
- H2O [cytosol] + ATP [cytosol] + kdo2lipid4 [cytosol] → ADP [cytosol] + Phosphate [cytosol] + H+ [cytosol] + kdo2lipid4 [periplasm]. ijo1366_T_ECOLI_1577_K2L4Aabcpp, no gene assigned.
- kdo2lipid4 [periplasm] → kdo2-lipid iva [extracellular space]. T_ECOLI_1922_K2L4Atex, no gene assigned.
- H2O [cytosol] + ATP [cytosol] + kdo2lipid4 [periplasm] → ADP [cytosol] + Phosphate [cytosol] + H+ [cytosol] + kdo2-lipid iva [extracellular space]. KDO(2)-lipid IV A transport via ABC system (periplasm to extracellular), no gene assigned.
- din [extracellular space] ⇌ din [periplasm]. ijo1366_T_ECOLI_1705_DINStex, no gene assigned.
- H+ [periplasm] + din [periplasm] → H+ [cytosol] + Deoxyinosine [cytosol]. ijo1366_T_ECOLI_1706_DINSt2pp, no gene assigned.
- 2odec11eg3p [periplasm] → 2-octadec-11-enoyl-sn-glycerol 3-phosphate [cytosol]. ijo1366_T_ECOLI_1427_2AGPA181tipp, no gene assigned.
- mso3 [extracellular space] ⇌ mso3 [periplasm]. ijo1366_T_ECOLI_1964_MSO3tex, no gene assigned.
- H2O [cytosol] + ATP [cytosol] + mso3 [periplasm] → ADP [cytosol] + Phosphate [cytosol] + H+ [cytosol] + mso3 [cytosol]. ijo1366_T_ECOLI_1593_MSO3abcpp, no gene assigned.
- 2tdecg3p [periplasm] → 2-tetradecanoyl-sn-glycerol 3-phosphate [cytosol]. ijo1366_T_ECOLI_1430_2AGPA140tipp, no gene assigned.
- LalaDgluMdap [extracellular space] ⇌ LalaDgluMdap [periplasm]. ijo1366_T_ECOLI_1925_3PEPTtex, no gene assigned.
- H2O [cytosol] + ATP [cytosol] + LalaDgluMdap [periplasm] → ADP [cytosol] + Phosphate [cytosol] + H+ [cytosol] + L-alanine-D-glutamate-meso-2,6-diaminoheptanedioate [cytosol]. ijo1366_ECOLI_1926_3PEPTabcpp_nottransport, no gene assigned.
- galctn-D [extracellular space] ⇌ galctn-D [periplasm]. ijo1366_T_ECOLI_1781_GALCTNtex, no gene assigned.
- H+ [periplasm] + galctn-D [periplasm] → H+ [cytosol] + galctn-D [cytosol]. ijo1366_T_ECOLI_1782_GALCTNt2pp, no gene assigned.
- dgsn [extracellular space] ⇌ Deoxyguanosine [periplasm]. ijo1366_T_ECOLI_1700_DGSNtex, no gene assigned.
- H+ [periplasm] + Deoxyguanosine [periplasm] → H+ [cytosol] + Deoxyguanosine [cytosol]. ijo1366_T_ECOLI_1701_DGSNt2pp, no gene assigned.
- hdcea [extracellular space] → hdcea [periplasm]. ijo1366_T_ECOLI_1906_HDCEAtexi, no gene assigned.
- ATP [cytosol] + CoA [cytosol] + H+ [periplasm] + hdcea [periplasm] → PPi [cytosol] + AMP [cytosol] + H+ [cytosol] + Hexadecenoyl-CoA (n-C16:1CoA) [cytosol]. ijo1366_ECOLI_1532_FACOAL161t2pp_nottransport, no gene assigned.
- 2ddecg3p [periplasm] → 2-dodecanoyl-sn-glycerol 3-phosphate [cytosol]. ijo1366_T_ECOLI_1418_2AGPA120tipp, no gene assigned.
- h [extracellular space] ⇌ H+ [periplasm]. ijo1366_T_ECOLI_1838_Htex, no gene assigned.
- 2agpg180 [periplasm] → 2-Acyl-sn-glycero-3-phosphoglycerol (n-C18:0) [cytosol]. ijo1366_T_ECOLI_1416_2AGPG180tipp, no gene assigned.
- H2O [periplasm] ⇌ H2O [cytosol]. ijo1366_T_ECOLI_1901_H2Otpp, no gene assigned.
- 2 uaagmda [cytosol] → 2 H+ [cytosol] + 2 C03543 [cytosol] + murein5p5p [periplasm]. T_ECOLI_1374_MPTG, no gene assigned.
- uaagmda [cytosol] + murein5p5p [periplasm] → H+ [cytosol] + C03543 [cytosol] + murein5p5p5p [periplasm]. ECOLI_1965_MPTG2_nottransport, no gene assigned.
- uaagmda [cytosol] + murein5p5p [periplasm] → H+ [cytosol] + udcpdp [cytosol] + murein5p5p5p [periplasm]. Murein polymerizing transglycosylase 2 (three linked units), no gene assigned.
- glcr [extracellular space] ⇌ glcr [periplasm]. ijo1366_T_ECOLI_1802_GLCRtex, no gene assigned.
- H+ [periplasm] + glcr [periplasm] ⇌ H+ [cytosol] + glcr [cytosol]. ijo1366_T_ECOLI_1803_GLCRt2rpp, no gene assigned.
- H+ [periplasm] + adocbl [extracellular space] → H+ [cytosol] + adocbl [periplasm]. ijo1366_T_ECOLI_1472_ADOCBLtonex, no gene assigned.
- H2O [cytosol] + ATP [cytosol] + adocbl [periplasm] → ADP [cytosol] + Phosphate [cytosol] + H+ [cytosol] + adocbl [cytosol]. ijo1366_T_ECOLI_1473_ADOCBLabcpp, no gene assigned.
- 12dgr161 [periplasm] → 1,2-Diacyl-sn-glycerol (dihexadec-9-enoyl, n-C16:1) [cytosol]. ijo1366_T_ECOLI_1385_12DGR161tipp, no gene assigned.
- eca4colipa [periplasm] → eca4colipa [extracellular space]. ECOLI_1719_ECA4COLIPAtex_nottransport, no gene assigned.
- H2O [cytosol] + ATP [cytosol] + Phosphatidylethanolamine (dioctadec-11-enoyl, n-C18:1) [cytosol] → ADP [cytosol] + Phosphate [cytosol] + H+ [cytosol] + pe181 [periplasm]. ijo1366_T_ECOLI_1610_PE181abcpp, no gene assigned.
- ptrc [extracellular space] ⇌ ptrc [periplasm]. ijo1366_T_ECOLI_2017_PTRCtex, no gene assigned.
- H2O [cytosol] + ATP [cytosol] + ptrc [periplasm] → ADP [cytosol] + Phosphate [cytosol] + H+ [cytosol] + Putrescine [cytosol]. ijo1366_T_ECOLI_1629_PTRCabcpp, no gene assigned.
- H+ [periplasm] + ptrc [periplasm] → H+ [cytosol] + Putrescine [cytosol]. ijo1366_T_ECOLI_1873_PTRCt2pp, no gene assigned.
- 2odecg3p [periplasm] → 2-octadecanoyl-sn-glycerol 3-phosphate [cytosol]. ijo1366_T_ECOLI_1428_2AGPA180tipp, no gene assigned.
- H2O [cytosol] + ATP [cytosol] + Phosphatidylglycerophosphate (didodecanoyl, n-C12:0) [cytosol] → ADP [cytosol] + Phosphate [cytosol] + H+ [cytosol] + pgp120 [periplasm]. ijo1366_T_ECOLI_1618_PGP120abcpp, no gene assigned.
- 3ump [extracellular space] ⇌ 3ump [periplasm]. ijo1366_T_ECOLI_1439_3UMPtex, no gene assigned.
- glyc [cytosol] ⇌ glyc [periplasm]. ijo1366_T_ECOLI_1820_GLYCtpp, no gene assigned.
- glyc [extracellular space] ⇌ glyc [periplasm]. ijo1366_T_ECOLI_1821_GLYCtex, no gene assigned.
- h2o [extracellular space] ⇌ H2O [periplasm]. ijo1366_T_ECOLI_1900_H2Otex, no gene assigned.
- 12dgr140 [periplasm] → 1,2-Diacyl-sn-glycerol (ditetradecanoyl, n-C14:0) [cytosol]. ijo1366_T_ECOLI_1382_12DGR140tipp, no gene assigned.
- H+ [periplasm] + feenter [extracellular space] → H+ [cytosol] + feenter [periplasm]. ijo1366_T_ECOLI_1745_FEENTERtonex, no gene assigned.
- H2O [cytosol] + ATP [cytosol] + feenter [periplasm] → ADP [cytosol] + Phosphate [cytosol] + H+ [cytosol] + feenter [cytosol]. ijo1366_T_ECOLI_1557_FEENTERabcpp, no gene assigned.
- H+ [periplasm] + fecrm-un [cytosol] → H+ [cytosol] + fecrm-un [periplasm]. T_ECOLI_1742_FECRMUtpp, no gene assigned.
- H+ [periplasm] + fecrm-un [periplasm] → H+ [cytosol] + fecrm-un [extracellular space]. T_ECOLI_1743_FECRMUtex, no gene assigned.
- H+ [periplasm] + fecrm-un [periplasm] → H+ [cytosol] + fecrm-un [extracellular space]. Ferrichrome (minus Fe) secretion (to extracellular), no gene assigned.
- uri [extracellular space] ⇌ uri [periplasm]. ijo1366_T_ECOLI_2066_URItex, no gene assigned.
- H+ [periplasm] + uri [periplasm] → H+ [cytosol] + uri [cytosol]. ijo1366_T_ECOLI_1889_URIt2pp, no gene assigned.
- H+ [periplasm] + uri [periplasm] ⇌ H+ [cytosol] + uri [cytosol]. ijo1366_T_ECOLI_1890_URIt2rpp, no gene assigned.
- 2agpe160 [periplasm] → 2-Acyl-sn-glycero-3-phosphoethanolamine (n-C16:0) [cytosol]. ijo1366_T_ECOLI_1407_2AGPE160tipp, no gene assigned.
- csn [extracellular space] ⇌ csn [periplasm]. ijo1366_T_ECOLI_1675_CSNtex, no gene assigned.
- H+ [periplasm] + csn [periplasm] → H+ [cytosol] + csn [cytosol]. ijo1366_T_ECOLI_1676_CSNt2pp, no gene assigned.
- gal1p [extracellular space] ⇌ gal1p [periplasm]. ijo1366_T_ECOLI_1778_GAL1Ptex, no gene assigned.
- malt [extracellular space] → Maltose [periplasm]. ijo1366_T_ECOLI_1937_MALTtexi, no gene assigned.
- H2O [cytosol] + ATP [cytosol] + Maltose [periplasm] → ADP [cytosol] + Phosphate [cytosol] + H+ [cytosol] + Maltose [cytosol]. ijo1366_T_ECOLI_1582_MALTabcpp, no gene assigned.
- dad-2 [extracellular space] ⇌ dad-2 [periplasm]. ijo1366_T_ECOLI_1691_DADNtex, no gene assigned.
- H+ [periplasm] + dad-2 [periplasm] → H+ [cytosol] + dad-2 [cytosol]. ijo1366_T_ECOLI_1692_DADNt2pp, no gene assigned.
- skm [extracellular space] ⇌ skm [periplasm]. ijo1366_T_ECOLI_2025_SKMtex, no gene assigned.
- H+ [periplasm] + skm [periplasm] → H+ [cytosol] + skm [cytosol]. ijo1366_T_ECOLI_1878_SKMt2pp, no gene assigned.
- H2O [cytosol] + ATP [cytosol] + Phosphatidylethanolamine (dihexadec-9enoyl, n-C16:1) [cytosol] → ADP [cytosol] + Phosphate [cytosol] + H+ [cytosol] + pe161 [periplasm]. ijo1366_T_ECOLI_1608_PE161abcpp, no gene assigned.
- dha [extracellular space] ⇌ dha [periplasm]. ijo1366_T_ECOLI_1702_DHAtex, no gene assigned.
- dha [periplasm] ⇌ dha [cytosol]. ijo1366_T_ECOLI_1703_DHAtpp, no gene assigned.
- idon-L [extracellular space] ⇌ idon-L [periplasm]. ijo1366_T_ECOLI_1913_IDONtex, no gene assigned.
- H+ [periplasm] + idon-L [periplasm] ⇌ H+ [cytosol] + idon-L [cytosol]. ijo1366_T_ECOLI_1843_IDONt2rpp, no gene assigned.
- dimp [extracellular space] ⇌ dimp [periplasm]. ijo1366_T_ECOLI_1704_DIMPtex, no gene assigned.
- met-D [extracellular space] ⇌ met-D [periplasm]. ijo1366_T_ECOLI_1950_METDtex, no gene assigned.
- H2O [cytosol] + ATP [cytosol] + met-D [periplasm] → ADP [cytosol] + Phosphate [cytosol] + H+ [cytosol] + met-D [cytosol]. ijo1366_T_ECOLI_1587_METDabcpp, no gene assigned.
- Undecaprenyl phosphate-4-amino-4-deoxy-L-arabinose [cytosol] → uLa4n [periplasm]. ijo1366_ECOLI_2060_ULA4Ntppi_nottransport, no gene assigned.
- tmao [extracellular space] ⇌ tmao [periplasm]. ijo1366_T_ECOLI_2044_TMAOtex, no gene assigned.
- nh4 [periplasm] ⇌ NH3 [cytosol]. ijo1366_T_ECOLI_1977_NH4tpp, no gene assigned.
- ascb-L [extracellular space] ⇌ ascb-L [periplasm]. ijo1366_T_ECOLI_1511_ASCBtex, no gene assigned.
- ascb-L [periplasm] + Phosphoenolpyruvate [cytosol] → Pyruvate [cytosol] + L-ascorbate-6-phosphate [cytosol]. ijo1366_T_ECOLI_1512_ASCBptspp, no gene assigned.
- 2agpg161 [periplasm] → 2-Acyl-sn-glycero-3-phosphoglycerol (n-C16:1) [cytosol]. ijo1366_T_ECOLI_1415_2AGPG161tipp, no gene assigned.
- so4 [extracellular space] ⇌ so4 [periplasm]. ijo1366_T_ECOLI_2029_SO4tex, no gene assigned.
- H2O [cytosol] + ATP [cytosol] + so4 [periplasm] → ADP [cytosol] + Phosphate [cytosol] + Sulfate [cytosol] + H+ [cytosol]. ijo1366_T_ECOLI_1631_SULabcpp, no gene assigned.
- so4 [periplasm] + H+ [periplasm] → Sulfate [cytosol] + H+ [cytosol]. Sulfate transport in via proton symport (periplasm to cytoplasm), no gene assigned.
- udpacgal [extracellular space] ⇌ udpacgal [periplasm]. ijo1366_T_ECOLI_2056_UDPACGALtex, no gene assigned.
- ocdcea [extracellular space] → ocdcea [periplasm]. ijo1366_T_ECOLI_1994_OCDCEAtexi, no gene assigned.
- ATP [cytosol] + CoA [cytosol] + H+ [periplasm] + ocdcea [periplasm] → PPi [cytosol] + AMP [cytosol] + H+ [cytosol] + Octadecenoyl-CoA (n-C18:1CoA) [cytosol]. ijo1366_ECOLI_1535_FACOAL181t2pp_nottransport, no gene assigned.
- gdp [extracellular space] ⇌ gdp [periplasm]. ijo1366_T_ECOLI_1794_GDPtex, no gene assigned.
- H2O [cytosol] + ATP [cytosol] + Core oligosaccharide lipid A [cytosol] → ADP [cytosol] + Phosphate [cytosol] + H+ [cytosol] + colipa [periplasm]. ijo1366_ECOLI_1540_COLIPAabcpp_nottransport, no gene assigned.
- colipa [periplasm] → colipa [extracellular space]. ECOLI_1666_COLIPAtex_nottransport, no gene assigned.
- H2O [cytosol] + ATP [cytosol] + colipa [periplasm] → ADP [cytosol] + Phosphate [cytosol] + H+ [cytosol] + colipa [extracellular space]. Core oligosaccharide lipid A transport via ABC system (periplasm to extracellular), no gene assigned.
- lys-L [extracellular space] ⇌ lys-L [periplasm]. ijo1366_T_ECOLI_1933_LYStex, no gene assigned.
- lys-L [periplasm] + H+ [periplasm] → L-Lysine [cytosol] + H+ [cytosol]. ijo1366_T_ECOLI_1856_LYSt2pp, no gene assigned.
- L-Lysine [cytosol] + H+ [periplasm] → lys-L [periplasm] + H+ [cytosol]. ijo1366_T_ECOLI_1855_LYSt3pp, no gene assigned.
- lys-L [periplasm] + H+ [periplasm] + 15dap [cytosol] → L-Lysine [cytosol] + H+ [cytosol] + 15dap [periplasm]. ijo1366_T_ECOLI_1394_CADVtpp, no gene assigned.
- 15dap [extracellular space] ⇌ 15dap [periplasm]. ijo1366_T_ECOLI_1395_DAPtex, no gene assigned.
- H2O [cytosol] + ATP [cytosol] + lys-L [periplasm] → ADP [cytosol] + Phosphate [cytosol] + L-Lysine [cytosol] + H+ [cytosol]. ijo1366_T_ECOLI_1581_LYSabcpp, no gene assigned.
- 23ccmp [extracellular space] ⇌ 23ccmp [periplasm]. ijo1366_T_ECOLI_1397_23CCMPtex, no gene assigned.
- dmso [extracellular space] ⇌ DMSO [periplasm]. ijo1366_T_ECOLI_1708_DMSOtex, no gene assigned.
- asn-L [extracellular space] ⇌ asn-L [periplasm]. ijo1366_T_ECOLI_1513_ASNtex, no gene assigned.
- H2O [cytosol] + ATP [cytosol] + asn-L [periplasm] → ADP [cytosol] + Phosphate [cytosol] + H+ [cytosol] + L-Asparagine [cytosol]. ijo1366_T_ECOLI_1514_ASNabcpp, no gene assigned.
- H+ [periplasm] + asn-L [periplasm] ⇌ H+ [cytosol] + L-Asparagine [cytosol]. ijo1366_T_ECOLI_1515_ASNt2rpp, no gene assigned.
- gtp [extracellular space] ⇌ gtp [periplasm]. ijo1366_T_ECOLI_1833_GTPtex, no gene assigned.
- dopa [extracellular space] ⇌ dopa [periplasm]. ijo1366_T_ECOLI_1710_DOPAtex, no gene assigned.
- glc-D [extracellular space] ⇌ glc-D [periplasm]. ijo1366_T_ECOLI_1796_GLCtex, no gene assigned.
- glc-D [periplasm] + H+ [periplasm] → D-Glucose [cytosol] + H+ [cytosol]. ijo1366_T_ECOLI_1797_GLCt2pp, no gene assigned.
- glc-D [periplasm] + Phosphoenolpyruvate [cytosol] → Pyruvate [cytosol] + D-glucose-6-phosphate [cytosol]. ijo1366_T_ECOLI_1799_GLCptspp, no gene assigned.
- H2O [cytosol] + ATP [cytosol] + glc-D [periplasm] → ADP [cytosol] + Phosphate [cytosol] + D-Glucose [cytosol] + H+ [cytosol]. ijo1366_T_ECOLI_1565_GLCabcpp, no gene assigned.
- 23camp [extracellular space] ⇌ 23camp [periplasm]. ijo1366_T_ECOLI_1396_23CAMPtex, no gene assigned.
- glyc2p [extracellular space] ⇌ glyc2p [periplasm]. ijo1366_T_ECOLI_1822_GLYC2Ptex, no gene assigned.
- H2O [cytosol] + ATP [cytosol] + glyc2p [periplasm] → ADP [cytosol] + Phosphate [cytosol] + H+ [cytosol] + Glycerol 2-phosphate; C02979 [cytosol]. Sn-Glycerol 2-phosphate transport via ABC system (periplasm), no gene assigned.
- 3gmp [extracellular space] ⇌ 3gmp [periplasm]. ijo1366_T_ECOLI_1434_3GMPtex, no gene assigned.
- cobalt2 [extracellular space] ⇌ cobalt2 [periplasm]. ijo1366_T_ECOLI_1664_COBALT2tex, no gene assigned.
- cobalt2 [periplasm] → Co2+ [cytosol]. ijo1366_T_ECOLI_1665_COBALT2tpp, no gene assigned.
- H2O [cytosol] + ATP [cytosol] + Co2+ [cytosol] → ADP [cytosol] + Phosphate [cytosol] + H+ [cytosol] + cobalt2 [periplasm]. ijo1366_T_ECOLI_1539_COBALT2abcpp, no gene assigned.
- H+ [periplasm] + Co2+ [cytosol] → H+ [cytosol] + cobalt2 [periplasm]. ijo1366_T_ECOLI_1663_COBALT2t3pp, no gene assigned.
- 12dgr120 [periplasm] → 1,2-Diacyl-sn-glycerol (didodecanoyl, n-C12:0) [cytosol]. ijo1366_T_ECOLI_1381_12DGR120tipp, no gene assigned.
- gln-L [extracellular space] ⇌ gln-L [periplasm]. ijo1366_T_ECOLI_1807_GLNtex, no gene assigned.
- H2O [cytosol] + ATP [cytosol] + gln-L [periplasm] → ADP [cytosol] + Phosphate [cytosol] + L-Glutamine [cytosol] + H+ [cytosol]. ijo1366_T_ECOLI_1566_GLNabcpp, no gene assigned.
- 26dap-M [extracellular space] ⇌ 26dap-M [periplasm]. ijo1366_T_ECOLI_1402_26DAHtex, no gene assigned.
- H2O [cytosol] + ATP [cytosol] + 26dap-M [periplasm] → ADP [cytosol] + Phosphate [cytosol] + H+ [cytosol] + 26dap-M [cytosol]. ijo1366_T_ECOLI_1403_DAPabcpp, no gene assigned.
- H2O [cytosol] + ATP [cytosol] + Phosphatidylglycerophosphate (ditetradecanoyl, n-C14:0) [cytosol] → ADP [cytosol] + Phosphate [cytosol] + H+ [cytosol] + pgp140 [periplasm]. ijo1366_T_ECOLI_1619_PGP140abcpp, no gene assigned.
- Undecaprenyl-diphospho N-acetylglucosamine-N-acetylmannosaminuronate-N-acetamido-4,6-dideoxy-D-galactose [cytosol] → unagamuf [periplasm]. ijo1366_ECOLI_2062_ECAtpp_nottransport, no gene assigned.
- peamn [extracellular space] ⇌ peamn [periplasm]. ijo1366_T_ECOLI_2000_PEAMNtex, no gene assigned.
- r5p [extracellular space] ⇌ r5p [periplasm]. ijo1366_T_ECOLI_2019_R5Ptex, no gene assigned.
- k [extracellular space] ⇌ k [periplasm]. ijo1366_T_ECOLI_1921_Ktex, no gene assigned.
- H+ [periplasm] + k [periplasm] → H+ [cytosol] + K+ [cytosol]. ijo1366_T_ECOLI_1849_Kt2pp, no gene assigned.
- H2O [cytosol] + ATP [cytosol] + k [periplasm] → ADP [cytosol] + Phosphate [cytosol] + H+ [cytosol] + K+ [cytosol]. ijo1366_T_ECOLI_1576_Kabcpp, no gene assigned.
- ump [extracellular space] ⇌ ump [periplasm]. ijo1366_T_ECOLI_2061_UMPtex, no gene assigned.
- imp [extracellular space] ⇌ imp [periplasm]. ijo1366_T_ECOLI_1915_IMPtex, no gene assigned.
- mobd [extracellular space] ⇌ mobd [periplasm]. ijo1366_T_ECOLI_1962_MOBDtex, no gene assigned.
- H2O [cytosol] + ATP [cytosol] + mobd [periplasm] → ADP [cytosol] + Phosphate [cytosol] + H+ [cytosol] + Molybdate [cytosol]. ijo1366_T_ECOLI_1592_MOBDabcpp, no gene assigned.
- 2agpg140 [periplasm] → 2-Acyl-sn-glycero-3-phosphoglycerol (n-C14:0) [cytosol]. ijo1366_T_ECOLI_1412_2AGPG140tipp, no gene assigned.
- met-L [extracellular space] ⇌ met-L [periplasm]. ijo1366_T_ECOLI_1951_METtex, no gene assigned.
- H2O [cytosol] + ATP [cytosol] + met-L [periplasm] → ADP [cytosol] + Phosphate [cytosol] + L-Methionine [cytosol] + H+ [cytosol]. ijo1366_T_ECOLI_1588_METabcpp, no gene assigned.
- ura [extracellular space] ⇌ ura [periplasm]. ijo1366_T_ECOLI_2063_URAtex, no gene assigned.
- H+ [periplasm] + ura [periplasm] ⇌ H+ [cytosol] + ura [cytosol]. ijo1366_T_ECOLI_1888_URAt2rpp, no gene assigned.
- H+ [periplasm] + ura [periplasm] → H+ [cytosol] + ura [cytosol]. ijo1366_T_ECOLI_1887_URAt2pp, no gene assigned.
- inost [extracellular space] ⇌ inost [periplasm]. ijo1366_T_ECOLI_1917_INSTtex, no gene assigned.
- Chloride [extracellular space] ⇌ C00115 [periplasm]. T_ECOLI_1659_CLtex, no gene assigned.
- H+ [cytosol] + 2 C00115 [periplasm] → H+ [periplasm] + 2 C00115 [cytosol]. T_ECOLI_1358_CLt3_2pp, no gene assigned.
- 3amp [extracellular space] ⇌ 3amp [periplasm]. ijo1366_T_ECOLI_1432_3AMPtex, no gene assigned.
- h2o2 [extracellular space] ⇌ h2o2 [periplasm]. ijo1366_T_ECOLI_1902_H2O2tex, no gene assigned.
- 12ppd-R [extracellular space] ⇌ 12ppd-R [periplasm]. ijo1366_T_ECOLI_1388_12PPDRtex, no gene assigned.
- 12ppd-R [periplasm] ⇌ 12ppd-R [cytosol]. ijo1366_T_ECOLI_1389_12PPDRtpp, no gene assigned.
- H2O [cytosol] + ATP [cytosol] + Phosphatidylglycerol (ditetradec-7-enoyl, n-C14:1) [cytosol] → ADP [cytosol] + Phosphate [cytosol] + H+ [cytosol] + pg141 [periplasm]. ijo1366_T_ECOLI_1613_PG141abcpp, no gene assigned.
- g3pg [extracellular space] ⇌ g3pg [periplasm]. ijo1366_T_ECOLI_1770_G3PGtex, no gene assigned.
- H2O [cytosol] + ATP [cytosol] + g3pg [periplasm] → ADP [cytosol] + Phosphate [cytosol] + H+ [cytosol] + Glycerophosphoglycerol [cytosol]. ijo1366_T_ECOLI_1561_G3PGabcpp, no gene assigned.
- 4-hydroxy-5-methyl-3(2H)-furanone [cytosol] → 4-hydroxy-5-methyl-3(2H)-furanone [extracellular space]. T_ECOLI_1049_DM_HMFURN, no gene assigned.
- H2O [cytosol] + ATP [cytosol] + 1,2-dioctadecanoyl-sn-glycerol 3-phosphate [cytosol] → ADP [cytosol] + Phosphate [cytosol] + H+ [cytosol] + pa180 [periplasm]. ijo1366_T_ECOLI_1602_PA180abcpp, no gene assigned.
- nac [extracellular space] ⇌ nac [periplasm]. ijo1366_T_ECOLI_1974_NACtex, no gene assigned.
- nac [periplasm] → Niacin [cytosol]. ijo1366_T_ECOLI_1975_NACtpp, no gene assigned.
- spmd [extracellular space] ⇌ spmd [periplasm]. ijo1366_T_ECOLI_2030_SPMDtex, no gene assigned.
- H2O [cytosol] + ATP [cytosol] + spmd [periplasm] → ADP [cytosol] + Phosphate [cytosol] + H+ [cytosol] + Spermidine [cytosol]. ijo1366_T_ECOLI_1632_SPMDabcpp, no gene assigned.
- H+ [periplasm] + Spermidine [cytosol] → H+ [cytosol] + spmd [periplasm]. Spermidine transport out via proton antiport (periplasm), no gene assigned.
- tym [extracellular space] ⇌ tym [periplasm]. ijo1366_T_ECOLI_2051_TYMtex, no gene assigned.
- H+ [periplasm] + cpgn-un [cytosol] → H+ [cytosol] + cpgn-un [periplasm]. ijo1366_T_ECOLI_1667_CPGNUtpp, no gene assigned.
- H+ [periplasm] + cpgn-un [periplasm] → H+ [cytosol] + cpgn-un [extracellular space]. ijo1366_T_ECOLI_1668_CPGNUtex, no gene assigned.
- dcyt [extracellular space] ⇌ dcyt [periplasm]. ijo1366_T_ECOLI_1696_DCYTtex, no gene assigned.
- H+ [periplasm] + dcyt [periplasm] → H+ [cytosol] + Deoxycytidine [cytosol]. ijo1366_T_ECOLI_1697_DCYTt2pp, no gene assigned.
- 12dgr141 [periplasm] → 1,2-Diacyl-sn-glycerol (ditetradec-7-enoyl, n-C14:1) [cytosol]. ijo1366_T_ECOLI_1383_12DGR141tipp, no gene assigned.
- pppn [extracellular space] ⇌ Phenylpropanoate [periplasm]. ijo1366_T_ECOLI_2011_PPPNtex, no gene assigned.
- H+ [periplasm] + Phenylpropanoate [periplasm] ⇌ H+ [cytosol] + Phenylpropanoate [cytosol]. ijo1366_T_ECOLI_1870_PPPNt2rpp, no gene assigned.
- gam6p [extracellular space] ⇌ gam6p [periplasm]. ijo1366_T_ECOLI_1791_GAMAN6Ptex, no gene assigned.
- 2 Phosphate [cytosol] + gam6p [periplasm] → 2 Phosphate [periplasm] + gam6p [cytosol]. ijo1366_T_ECOLI_1792_GAM6Pt6_2pp, no gene assigned.
- Ca2+ [cytosol] + H+ [periplasm] → ca2 [periplasm] + H+ [cytosol]. ijo1366_T_ECOLI_1646_CA2t3pp, no gene assigned.
- H+ [periplasm] + fe3dhbzs [extracellular space] → H+ [cytosol] + fe3dhbzs [periplasm]. ijo1366_T_ECOLI_1738_FE3DHBZStonex, no gene assigned.
- H2O [cytosol] + ATP [cytosol] + fe3dhbzs [periplasm] → ADP [cytosol] + Phosphate [cytosol] + H+ [cytosol] + fe3dhbzs [cytosol]. ijo1366_T_ECOLI_1554_FE3DHBZSabcpp, no gene assigned.
- minohp [extracellular space] → minohp [periplasm]. ijo1366_T_ECOLI_1956_MINOHPtexi, no gene assigned.
- ttdcea [extracellular space] → ttdcea [periplasm]. ijo1366_T_ECOLI_2049_TTDCEAtexi, no gene assigned.
- ATP [cytosol] + CoA [cytosol] + H+ [periplasm] + ttdcea [periplasm] → PPi [cytosol] + AMP [cytosol] + H+ [cytosol] + Tetradecenoyl-CoA (n-C14:1CoA) [cytosol]. ijo1366_ECOLI_1538_FACOAL141t2pp_nottransport, no gene assigned.
- ser-L [extracellular space] ⇌ ser-L [periplasm]. ijo1366_T_ECOLI_2024_SERtex, no gene assigned.
- glc-D [extracellular space] → glc-D [periplasm]. ijo1366_T_ECOLI_1795_GLCtexi, no gene assigned.
- ttdca [extracellular space] → ttdca [periplasm]. ijo1366_T_ECOLI_2048_TTDCAtexi, no gene assigned.
- ATP [cytosol] + CoA [cytosol] + H+ [periplasm] + ttdca [periplasm] → PPi [cytosol] + AMP [cytosol] + H+ [cytosol] + tdcoa [cytosol]. ijo1366_ECOLI_1537_FACOAL140t2pp_nottransport, no gene assigned.
- dcmp [extracellular space] ⇌ dcmp [periplasm]. ijo1366_T_ECOLI_1695_DCMPtex, no gene assigned.
- H2O [cytosol] + ATP [cytosol] + Phosphatidylglycerophosphate (dioctadec-11-enoyl, n-C18:1) [cytosol] → ADP [cytosol] + Phosphate [cytosol] + H+ [cytosol] + pgp181 [periplasm]. ijo1366_T_ECOLI_1624_PGP181abcpp, no gene assigned.
- melib [extracellular space] ⇌ melib [periplasm]. ijo1366_T_ECOLI_1949_MELIBtex, no gene assigned.
- H+ [periplasm] + melib [periplasm] → H+ [cytosol] + melib [cytosol]. ijo1366_T_ECOLI_1859_MELIBt2pp, no gene assigned.
- H+ [periplasm] + melib [cytosol] → H+ [cytosol] + melib [periplasm]. ijo1366_T_ECOLI_1858_MELIBt3ipp, no gene assigned.
- H2O [cytosol] + ATP [cytosol] + Phosphatidylethanolamine (dihexadecanoyl, n-C16:0) [cytosol] → ADP [cytosol] + Phosphate [cytosol] + H+ [cytosol] + pe160 [periplasm]. ijo1366_T_ECOLI_1607_PE160abcpp, no gene assigned.
- hdca [extracellular space] → hdca [periplasm]. ijo1366_T_ECOLI_1905_HDCAtexi, no gene assigned.
- ATP [cytosol] + CoA [cytosol] + H+ [periplasm] + hdca [periplasm] → PPi [cytosol] + AMP [cytosol] + H+ [cytosol] + Palmitoyl-CoA [cytosol]. ijo1366_ECOLI_1531_FACOAL160t2pp_nottransport, no gene assigned.
- isetac [extracellular space] ⇌ isetac [periplasm]. ijo1366_T_ECOLI_1920_ISETACtex, no gene assigned.
- H2O [cytosol] + ATP [cytosol] + isetac [periplasm] → ADP [cytosol] + Phosphate [cytosol] + H+ [cytosol] + isetac [cytosol]. ijo1366_T_ECOLI_1575_ISETACabcpp, no gene assigned.
- maltttr [extracellular space] → maltttr [periplasm]. ijo1366_T_ECOLI_1942_MALTTTRtexi, no gene assigned.
- H2O [cytosol] + ATP [cytosol] + maltttr [periplasm] → ADP [cytosol] + Phosphate [cytosol] + H+ [cytosol] + maltttr [cytosol]. ijo1366_T_ECOLI_1586_MALTTTRabcpp, no gene assigned.
- H+ [periplasm] + feoxam-un [cytosol] → H+ [cytosol] + feoxam-un [periplasm]. T_ECOLI_1746_FEOXAMUtpp, no gene assigned.
- H+ [periplasm] + feoxam-un [periplasm] → H+ [cytosol] + feoxam-un [extracellular space]. T_ECOLI_1747_FEOXAMUtex, no gene assigned.
- H+ [periplasm] + feoxam-un [periplasm] → H+ [cytosol] + feoxam-un [extracellular space]. Ferroxamine (minus Fe3) secretion (to extracellular), no gene assigned.
- octanoate [extracellular space] ⇌ octa [periplasm]. ijo1366_T_ECOLI_1995_OCTAtex, no gene assigned.
- ATP [cytosol] + CoA [cytosol] + H+ [periplasm] + octa [periplasm] → PPi [cytosol] + AMP [cytosol] + H+ [cytosol] + occoa [cytosol]. ijo1366_ECOLI_1536_FACOAL80t2pp_nottransport, no gene assigned.
- amp [extracellular space] ⇌ amp [periplasm]. ijo1366_T_ECOLI_1494_AMPtex, no gene assigned.
- duri [extracellular space] ⇌ duri [periplasm]. ijo1366_T_ECOLI_1717_DURItex, no gene assigned.
- H+ [periplasm] + duri [periplasm] → H+ [cytosol] + Deoxyuridine [cytosol]. ijo1366_T_ECOLI_1718_DURIt2pp, no gene assigned.
- rib-D [extracellular space] ⇌ rib-D [periplasm]. ijo1366_T_ECOLI_2020_RIBtex, no gene assigned.
- H2O [cytosol] + ATP [cytosol] + rib-D [periplasm] → ADP [cytosol] + Phosphate [cytosol] + H+ [cytosol] + rib-D [cytosol]. ijo1366_T_ECOLI_1630_RIBabcpp, no gene assigned.
- NADH [cytosol] + NADP [cytosol] + 2 H+ [periplasm] → NAD [cytosol] + NADPH [cytosol] + 2 H+ [cytosol]. ijo1366_T_ECOLI_1370_THD2pp, no gene assigned.
- ala-B [extracellular space] ⇌ ala-B [periplasm]. ijo1366_T_ECOLI_1480_BALAtex, no gene assigned.
- H+ [periplasm] + ala-B [periplasm] → H+ [cytosol] + ala-B [cytosol]. ijo1366_T_ECOLI_1481_BALAt2pp, no gene assigned.
- udpgal [extracellular space] ⇌ udpgal [periplasm]. ijo1366_T_ECOLI_2058_UDPGALtex, no gene assigned.
- 5dglcn [extracellular space] ⇌ 5dglcn [periplasm]. ijo1366_T_ECOLI_1444_5DGLCNtex, no gene assigned.